pyruvate fermentation to ethanol II in an organism or community that the file does not name
Subsystem of 380_genome (pavan-kumar-s/community_modelling), a genome-scale metabolic model of an organism or community that the file does not name. It holds 18 reactions and 8 genes.

1. pyruvate:thiamin diphosphate acetaldehydetransferase (decarboxylating) (rxn00011_c0), EC 2.2.1.6, 4.1.3.18
   H+ + Pyruvate + TPP -> CO2 + 2-Hydroxyethyl-ThPP  (cytosol)
   Genes: NODE_20_14798_16501 or NODE_3_52755_54458 or NODE_4_185272_186942
   KEGG R00014; MetaNetX MNXR102428

2. Ethanol:NAD+ oxidoreductase (rxn00543_c0), EC 1.1.1.1
   NAD + Ethanol <-> H+ + NADH + Acetaldehyde  (cytosol)
   Genes: NODE_16_11568_10426 or NODE_3_194775_195821 or NODE_5_193755_192700 or NODE_6_270223_272793
   KEGG R00754; MetaNetX MNXR95725

3. Glycerol:NAD+ oxidoreductase (rxn00763_c0), EC 1.1.1.21, 1.1.1.139
   NAD + Glycerol <-> H+ + NADH + D-Glyceraldehyde  (cytosol)
   Genes: NODE_16_11568_10426 or NODE_21_24611_25450 or NODE_3_194775_195821 or NODE_5_193755_192700 or NODE_6_270223_272793
   KEGG R01036; MetaNetX MNXR95709

4. Retinol:NAD+ oxidoreductase (rxn01530_c0), EC 1.1.1.1
   NAD + Retinol <-> H+ + NADH + Retinal  (cytosol)
   Genes: NODE_16_11568_10426 or NODE_3_194775_195821 or NODE_5_193755_192700 or NODE_6_270223_272793
   KEGG R02124; MetaNetX MNXR103439

5. Propane-1,3-diol:NAD+ 1-oxidoreductase (rxn01710_c0), EC 1.1.1.1
   H+ + NADH + Propanal <-> NAD + Optal  (cytosol)
   Genes: NODE_16_11568_10426 or NODE_3_194775_195821 or NODE_5_193755_192700 or NODE_6_270223_272793
   KEGG R02377; MetaNetX MNXR95727

6. Phenylethylalcohol:NAD+ oxidoreductase (rxn01902_c0), EC 1.1.1.1
   NAD + 2-phenylethanol <-> H+ + NADH + alpha-Tolualdehyde  (cytosol)
   Genes: NODE_16_11568_10426 or NODE_3_194775_195821 or NODE_5_193755_192700 or NODE_6_270223_272793
   KEGG R02611; MetaNetX MNXR95722

7. 4-Hydroxyphenylethanol:NAD+ oxidoreductase (rxn02996_c0), EC 1.1.1.1
   NAD + Tyrosol <-> H+ + NADH + 4-Hydroxyphenylacetaldehyde  (cytosol)
   Genes: NODE_16_11568_10426 or NODE_3_194775_195821 or NODE_5_193755_192700 or NODE_6_270223_272793
   KEGG R04304; MetaNetX MNXR108795

8. rxn03282 (rxn03282_c0), EC 1.1.1.1
   NAD + 5beta-Cholestane-3alpha,7alpha,26-triol <-> H+ + NADH + 3alpha,7alpha-Dihydroxy-5beta-cholestan-26-al  (cytosol)
   Genes: NODE_16_11568_10426 or NODE_3_194775_195821 or NODE_5_193755_192700 or NODE_6_270223_272793
   KEGG R04805; MetaNetX MNXR109129

9. 3,4-Dihydroxyphenylethyleneglycol:NAD+ oxidoreductase (rxn03333_c0), EC 1.1.1.1
   NAD + 3,4-Dihydroxyphenylethyleneglycol <-> H+ + NADH + 3,4-Dihydroxymandelaldehyde  (cytosol)
   Genes: NODE_16_11568_10426 or NODE_3_194775_195821 or NODE_5_193755_192700 or NODE_6_270223_272793
   KEGG R04880; MetaNetX MNXR94833

10. 3-Methylbutanol:NAD(P) oxidoreductase (rxn03955_c0), EC 1.1.1.1
   NAD + Isoamyl alcohol <-> H+ + NADH + 3-Methylbutanal  (cytosol)
   Genes: NODE_16_11568_10426 or NODE_3_194775_195821 or NODE_5_193755_192700 or NODE_6_270223_272793
   MetaNetX MNXR95720

11. 1-hydroxymethylnaphthalene:NAD+ oxidoreductase (rxn04726_c0), EC 1.1.1.1
   NAD + 1-Naphthalenemethanol <-> H+ + NADH + 1-Naphthaldehyde  (cytosol)
   Genes: NODE_16_11568_10426 or NODE_3_194775_195821 or NODE_5_193755_192700 or NODE_6_270223_272793
   KEGG R06917; MetaNetX MNXR110642

12. (2-naphthyl)methanol:NAD+ oxidoreductase (rxn04736_c0), EC 1.1.1.1
   NAD + (2-Naphthyl)methanol <-> H+ + NADH + 2-Naphthaldehyde  (cytosol)
   Genes: NODE_16_11568_10426 or NODE_3_194775_195821 or NODE_5_193755_192700 or NODE_6_270223_272793
   KEGG R06927; MetaNetX MNXR110652

13. Trichloroethanol:NAD+ oxidoreductase (rxn04908_c0), EC 1.1.1.1
   H+ + NADH + Chloral hydrate -> H2O + NAD + Trichloroethanol  (cytosol)
   Genes: NODE_16_11568_10426 or NODE_3_194775_195821 or NODE_5_193755_192700 or NODE_6_270223_272793
   KEGG R07105; MetaNetX MNXR110813

14. alcophosphamide:NAD+ oxidoreductase (rxn11809_c0), EC 1.1.1.1
   H+ + NADH + Aldophosphamide <-> NAD + Alcophosphamide  (cytosol)
   Genes: NODE_16_11568_10426 or NODE_3_194775_195821 or NODE_5_193755_192700 or NODE_6_270223_272793
   KEGG R08281; MetaNetX MNXR111836

15. 2-phenyl-1,3-propanediol monocarbamate:NAD+ oxidoreductase (rxn11834_c0), EC 1.1.1.1
   NAD + 2-Phenyl-1,3-propanediol monocarbamate <-> H+ + NADH + 3-Carbamoyl-2-phenylpropionaldehyde  (cytosol)
   Genes: NODE_16_11568_10426 or NODE_3_194775_195821 or NODE_5_193755_192700 or NODE_6_270223_272793
   KEGG R08306; MetaNetX MNXR111858

16. 4-hydroxy-5-phenyltetrahydro-1,3-oxazin-2-one:NAD+ oxidoreductase (rxn11838_c0), EC 1.1.1.1
   NAD + 4-Hydroxy-5-phenyltetrahydro-1,3-oxazin-2-one <-> H+ + NADH + 5-Phenyl-1,3-oxazinane-2,4-dione  (cytosol)
   Genes: NODE_16_11568_10426 or NODE_3_194775_195821 or NODE_5_193755_192700 or NODE_6_270223_272793
   KEGG R08310; MetaNetX MNXR111862

17. trans-3-Chloro-2-propene-1-ol:NAD+ oxidoreductase (rxn14054_c0), EC 1.1.1.1
   NAD + trans-3-Chloro-2-propene-1-ol <-> H+ + NADH + 3-Chloroallyl aldehyde  (cytosol)
   Genes: NODE_16_11568_10426 or NODE_3_194775_195821 or NODE_5_193755_192700 or NODE_6_270223_272793
   KEGG R05233; MetaNetX MNXR109409

18. cis-3-Chloro-2-propene-1-ol:NAD+ oxidoreductase (rxn14089_c0), EC 1.1.1.1
   NAD + cis-3-Chloro-2-propene-1-ol <-> H+ + NADH + cis-3-Chloroallyl aldehyde  (cytosol)
   Genes: NODE_16_11568_10426 or NODE_3_194775_195821 or NODE_5_193755_192700 or NODE_6_270223_272793
   KEGG R05234; MetaNetX MNXR109410